Glycolysis / Gluconeogenesis in an organism or community that the file does not name
Subsystem of bc1009 (lanl/metconsin), a genome-scale metabolic model of an organism or community that the file does not name. It holds 12 reactions and 3 genes.
The model file names no subsystems; reactions are grouped by the subsystem or pathway that their identifiers have in BiGG, VMH, KEGG or MetaCyc, so a group may be only a fragment of its pathway.

1. (S)-Lactate:NAD+ oxidoreductase, EC 1.1.1.27
   NAD + L-Lactate <=> NADH + Pyruvate + H+  (cytosol)
   Genes: BBIDGCOI_00388

2. Ethanol:NAD+ oxidoreductase, EC 1.1.1.71, 1.1.1.1
   NAD + Ethanol <=> NADH + H+ + Acetaldehyde  (cytosol)
   Genes: BBIDGCOI_01282 and BBIDGCOI_06589

3. D-glyceraldehyde-3-phosphate aldose-ketose-isomerase, EC 5.3.1.1
   Glycerone-phosphate => Glyceraldehyde3-phosphate  (cytosol)

4. D-Glyceraldehyde-3-phosphate:NAD+ oxidoreductase(phosphorylating), EC 1.2.1.59, 1.2.1.12
   NAD + Phosphate + Glyceraldehyde3-phosphate => 1,3-Bisphospho-D-glycerate + H+ + NADH  (cytosol)

5. ATP:3-phospho-D-glycerate 1-phosphotransferase, EC 2.7.2.3
   ADP + 1,3-Bisphospho-D-glycerate => ATP + 3-Phosphoglycerate  (cytosol)

6. D-glyceraldehyde-3-phosphate:ferredoxin oxidoreductase, EC 1.2.7.6, 1.2.7.5
   3 H+ + Reducedferredoxin + 3-Phosphoglycerate => Oxidizedferredoxin + H2O + Glyceraldehyde3-phosphate  (cytosol)

7. 2-Phospho-D-glycerate 2,3-phosphomutase, EC 5.4.2.11, 5.4.2.1, 5.4.2.12
   3-Phosphoglycerate => 2-Phospho-D-glycerate  (cytosol)

8. 2-phospho-D-glycerate hydro-lyase (phosphoenolpyruvate-forming), EC 4.2.1.11
   2-Phospho-D-glycerate => H2O + Phosphoenolpyruvate  (cytosol)

9. ATP:pyruvate 2-O-phosphotransferase, EC 2.7.1.40
   H+ + ADP + Phosphoenolpyruvate => ATP + Pyruvate  (cytosol)

10. D-glucose-6-phosphate aldose-ketose-isomerase, EC 5.3.1.9
   D-glucose-6-phosphate => D-fructose-6-phosphate  (cytosol)

11. Acetate:CoA ligase (ADP-forming), EC 6.2.1.13
   Acetyl-CoA + ADP + Phosphate => CoA + ATP + Acetate  (cytosol)

12. alpha-D-Glucose 1-phosphate 1,6-phosphomutase, EC 5.4.2.2, 5.4.2.5
   D-glucose-6-phosphate => Glucose-1-phosphate  (cytosol)